Pathway: Metabolic pathways - Achromobacter mucicolens (part 3 of 6)
KEGG pathway amui01100
Organism: Achromobacter mucicolens (Prokaryotes > Bacteria > Betaproteobacteria > Achromobacter)
Genes are placed on KEGG's reference pathway by orthology. The organism may not use every step.
Only part of this genome's gene assignments is listed here.

[UDP-GalNAcA biosynthesis, UDP-GlcNAc => UDP-GalNAcA (module M01036, complete in this genome)]
Step 3: From the substrate of step 1: UDP-N-acetyl-alpha-D-glucosamine <=> UDP-N-acetyl-D-galactosamine (R00418, EC 5.1.3.7). Catalysed by UDP-N-acetylglucosamine/UDP-N-acetyl-alpha-D-glucosaminouronate 4-epimerase: PE062_19800.
Step 4: UDP-N-acetyl-D-galactosamine <=> UDP-N-acetyl-D-galactosaminuronic acid. UDP-N-acetyl-D-galactosamine + 2 NAD+ + H2O <=> UDP-N-acetyl-D-galactosaminuronic acid + 2 NADH + 2 H+ (R06894, EC 1.1.1.-). Catalysed by UDP-N-acetyl-D-glucosamine/UDP-N-acetyl-D-galactosamine dehydrogenase: tviB.

[Phenylalanine biosynthesis, chorismate => phenylpyruvate => phenylalanine (module M00024, complete in this genome)]
Step 1: Chorismate <=> Prephenate (R01715, EC 5.4.99.5). Catalysed by chorismate mutase / prephenate dehydratase: pheA (PE062_03765).
Step 2: Prephenate <=> Phenylpyruvate. Prephenate <=> Phenylpyruvate + H2O + CO2 (R01373, EC 4.2.1.51). Catalysed by chorismate mutase / prephenate dehydratase: pheA.
Step 3: Phenylpyruvate <=> L-Phenylalanine. L-Phenylalanine + 2-Oxoglutarate <=> Phenylpyruvate + L-Glutamate (R00694, EC 2.6.1.1, 2.6.1.9). Catalysed by aspartate aminotransferase: PE062_08495, PE062_10420, PE062_19310, PE062_20890; histidinol-phosphate aminotransferase: hisC.

[Ectoine biosynthesis, aspartate => ectoine (module M00033, complete in this genome)]
Step 1: L-Aspartate <=> 4-Phospho-L-aspartate. Reaction R00480.
Step 2: 4-Phospho-L-aspartate <=> L-Aspartate 4-semialdehyde. Reaction R02291 (asd), as in step 2 of module M00016.
Step 3: L-Aspartate 4-semialdehyde <=> L-2,4-Diaminobutanoate. L-Glutamate + L-Aspartate 4-semialdehyde <=> 2-Oxoglutarate + L-2,4-Diaminobutanoate (R06977, EC 2.6.1.76). Catalysed by diaminobutyrate-2-oxoglutarate transaminase: ectB (PE062_05325).
Step 4: L-2,4-Diaminobutanoate <=> N(gamma)-Acetyldiaminobutyrate. L-2,4-Diaminobutanoate + Acetyl-CoA <=> N(gamma)-Acetyldiaminobutyrate + CoA (R06978, EC 2.3.1.178). Catalysed by L-2,4-diaminobutyric acid acetyltransferase: ectA (PE062_05320).
Step 5: N(gamma)-Acetyldiaminobutyrate <=> Ectoine. Reaction R06979.

[Catechol ortho-cleavage, catechol => 3-oxoadipate (module M00568, complete in this genome)]
Step 1: Catechol <=> cis,cis-Muconate. Catechol + Oxygen <=> cis,cis-Muconate (R00817, EC 1.13.11.1). Catalysed by catechol 1,2-dioxygenase: catA (PE062_18445).
Step 2: cis,cis-Muconate <=> (S)-5-Oxo-2,5-dihydrofuran-2-acetate. Reaction R06989.
Step 3: (S)-5-Oxo-2,5-dihydrofuran-2-acetate <=> 2-Oxo-2,3-dihydrofuran-5-acetate (R06990, EC 5.3.3.4). Catalysed by muconolactone D-isomerase: catC (PE062_21445).
Step 4: 2-Oxo-2,3-dihydrofuran-5-acetate <=> 3-Oxoadipate. 2-Oxo-2,3-dihydrofuran-5-acetate + H2O <=> 3-Oxoadipate (R02991, EC 3.1.1.24). Catalysed by 3-oxoadipate enol-lactonase: pcaD (PE062_21455).

[Arginine biosynthesis, ornithine => arginine (module M00844, complete in this genome)]
Step 1: Carbamoyl phosphate + L-Ornithine <=> L-Citrulline. Carbamoyl phosphate + L-Ornithine <=> Orthophosphate + L-Citrulline (R01398, EC 2.1.3.3). Catalysed by ornithine carbamoyltransferase: argF (PE062_04870).
Step 2: L-Citrulline + L-Aspartate <=> N-(L-Arginino)succinate. ATP + L-Citrulline + L-Aspartate <=> AMP + Diphosphate + N-(L-Arginino)succinate (R01954, EC 6.3.4.5). Catalysed by argininosuccinate synthase: argG (PE062_04840).
Step 3: N-(L-Arginino)succinate <=> L-Arginine + Fumarate. N-(L-Arginino)succinate <=> Fumarate + L-Arginine (R01086, EC 4.3.2.1). Catalysed by argininosuccinate lyase: argH (PE062_06985), argH (PE062_19095), PE062_20375.

[dTDP-L-Rha biosynthesis, Glc-1P => dTDP-L-Rha (module M00793, complete in this genome)]
Step 1: D-Glucose 1-phosphate <=> dTDP-glucose. dTTP + D-Glucose 1-phosphate <=> Diphosphate + dTDP-glucose (R02328, EC 2.7.7.24). Catalysed by glucose-1-phosphate thymidylyltransferase: rfbA (PE062_23005).
Step 2: dTDP-glucose <=> dTDP-4-oxo-6-deoxy-D-glucose. dTDP-glucose <=> dTDP-4-oxo-6-deoxy-D-glucose + H2O (R06513, EC 4.2.1.46). Catalysed by dTDP-glucose 4,6-dehydratase: rfbB (PE062_23010).
Step 3: dTDP-4-oxo-6-deoxy-D-glucose <=> dTDP-4-dehydro-beta-L-rhamnose (R06514, EC 5.1.3.13). Catalysed by dTDP-4-dehydrorhamnose 3,5-epimerase: rfbC (PE062_23000).
Step 4: dTDP-4-dehydro-beta-L-rhamnose <=> dTDP-L-rhamnose. Reaction R02777.

[GDP-Man biosynthesis, Fru-6P => GDP-Man (module M01000, complete in this genome)]
Step 1: D-Fructose 6-phosphate <=> D-Mannose 6-phosphate. D-Mannose 6-phosphate <=> D-Fructose 6-phosphate (R00772, EC 5.3.1.8). Catalysed by mannose-1-phosphate guanylyltransferase / mannose-6-phosphate isomerase: PE062_14455.
Step 2: D-Mannose 6-phosphate <=> D-Mannose 1-phosphate (R01818, EC 5.4.2.8). Catalysed by phosphomannomutase / phosphoglucomutase: PE062_14425.
Step 3: D-Mannose 1-phosphate <=> GDP-mannose. GTP + D-Mannose 1-phosphate <=> Diphosphate + GDP-mannose (R00885, EC 2.7.7.13). Catalysed by mannose-1-phosphate guanylyltransferase / mannose-6-phosphate isomerase: PE062_14455.

[CMP-KDO biosynthesis, ribulose-5P => CMP-KDO (module M00063, complete in this genome)]
Step 1: D-Ribulose 5-phosphate <=> D-Arabinose 5-phosphate. Reaction R01530.
Step 2: D-Arabinose 5-phosphate <=> 3-Deoxy-D-manno-octulosonate 8-phosphate. 3-Deoxy-D-manno-octulosonate 8-phosphate + Orthophosphate <=> Phosphoenolpyruvate + D-Arabinose 5-phosphate + H2O (R03254, EC 2.5.1.55). Catalysed by 2-dehydro-3-deoxyphosphooctonate aldolase (KDO 8-P synthase): kdsA (PE062_12470).
Step 3: 3-Deoxy-D-manno-octulosonate 8-phosphate <=> 3-Deoxy-D-manno-octulosonate. Reaction R03350.
Step 4: 3-Deoxy-D-manno-octulosonate <=> CMP-3-deoxy-D-manno-octulosonate. CTP + 3-Deoxy-D-manno-octulosonate <=> Diphosphate + CMP-3-deoxy-D-manno-octulosonate (R03351, EC 2.7.7.38). Catalysed by 3-deoxy-manno-octulosonate cytidylyltransferase (CMP-KDO synthetase): kdsB (PE062_12815).

[Glutathione biosynthesis, glutamate => glutathione (module M00118, complete in this genome)]
Step 1: L-Glutamate <=> gamma-L-Glutamyl-L-cysteine. ATP + L-Glutamate + L-Cysteine <=> ADP + Orthophosphate + gamma-L-Glutamyl-L-cysteine (R00894, EC 6.3.2.2). Catalysed by glutamate---cysteine ligase: gshA (PE062_26060).
Step 2: gamma-L-Glutamyl-L-cysteine <=> Glutathione. ATP + gamma-L-Glutamyl-L-cysteine + Glycine <=> ADP + Orthophosphate + Glutathione (R00497, EC 6.3.2.3). Catalysed by glutathione synthase: gshB (PE062_05895).

[Phosphatidylethanolamine (PE) biosynthesis, PA => PS => PE (module M00093, complete in this genome)]
Step 1: Phosphatidate <=> CDP-diacylglycerol. Reaction R01799.
Step 2: CDP-diacylglycerol <=> Phosphatidylserine. CDP-diacylglycerol + L-Serine <=> CMP + Phosphatidylserine (R01800, EC 2.7.8.8). Catalysed by CDP-diacylglycerol---serine O-phosphatidyltransferase: pssA (PE062_02045).
Step 3: Phosphatidylserine <=> Phosphatidylethanolamine. Phosphatidylserine <=> Phosphatidylethanolamine + CO2 (R02055, EC 4.1.1.65). Catalysed by phosphatidylserine decarboxylase: asd (PE062_09495).

[Thiamine salvage pathway, HMP/HET => TMP (module M00899, complete in this genome)]
Step 1: 5-(2-Hydroxyethyl)-4-methylthiazole <=> 4-Methyl-5-(2-phosphooxyethyl)thiazole. ATP + 5-(2-Hydroxyethyl)-4-methylthiazole <=> ADP + 4-Methyl-5-(2-phosphooxyethyl)thiazole (R04448, EC 2.7.1.50). Catalysed by hydroxyethylthiazole kinase: thiM (PE062_12135).
Step 2: New starting compound: 4-Amino-5-hydroxymethyl-2-methylpyrimidine <=> 4-Amino-2-methyl-5-(phosphooxymethyl)pyrimidine. Reaction R03471.
Step 3: 4-Amino-2-methyl-5-(phosphooxymethyl)pyrimidine <=> 4-Amino-5-hydroxymethyl-2-methylpyrimidine diphosphate. Reaction R04509.
Step 4: 4-Amino-5-hydroxymethyl-2-methylpyrimidine diphosphate + 4-Methyl-5-(2-phosphooxyethyl)thiazole <=> Thiamin monophosphate. 4-Amino-5-hydroxymethyl-2-methylpyrimidine diphosphate + 4-Methyl-5-(2-phosphooxyethyl)thiazole <=> Diphosphate + Thiamin monophosphate (R03223, EC 2.5.1.3). Catalysed by thiamine-phosphate pyrophosphorylase: thiE (PE062_26575).

[GDP-L-Fuc biosynthesis, GDP-Man => GDP-L-Fuc (module M01016, complete in this genome)]
Step 1: GDP-mannose <=> GDP-4-dehydro-6-deoxy-D-mannose. GDP-mannose <=> GDP-4-dehydro-6-deoxy-D-mannose + H2O (R00888, EC 4.2.1.47). Catalysed by GDPmannose 4,6-dehydratase: gmd (PE062_14465).
Step 2: GDP-4-dehydro-6-deoxy-D-mannose <=> GDP-L-fucose. GDP-L-fucose + NADP+ <=> GDP-4-dehydro-6-deoxy-D-mannose + NADPH + H+ (R05692, EC 1.1.1.271). Catalysed by GDP-L-fucose synthase: PE062_14470.

[Tetrahydrofolate biosynthesis, GTP => THF (module M00126, partly present)]
Step 1: GTP <=> Formamidopyrimidine nucleoside triphosphate. Reaction R00428 (folE, folE2), as in step 1 of module M00988.
Step 2: Formamidopyrimidine nucleoside triphosphate <=> 2,5-Diaminopyrimidine nucleoside triphosphate. Reaction R05046 (folE, folE2), as in step 2 of module M00988.
Step 3: 2,5-Diaminopyrimidine nucleoside triphosphate <=> 2,5-Diamino-6-(5'-triphosphoryl-3',4'-trihydroxy-2'-oxopentyl)-amino-4-oxopyrimidine. Reaction R05048 (folE, folE2), as in step 3 of module M00988.
Step 4: 2,5-Diamino-6-(5'-triphosphoryl-3',4'-trihydroxy-2'-oxopentyl)-amino-4-oxopyrimidine <=> 7,8-Dihydroneopterin 3'-triphosphate. Reaction R04639 (folE, folE2), as in step 4 of module M00988.
Step 5: 7,8-Dihydroneopterin 3'-triphosphate <=> Dihydroneopterin phosphate. Reaction R04638.
Step 6: Dihydroneopterin phosphate <=> 7,8-Dihydroneopterin. Reaction R04621.
Step 7: 7,8-Dihydroneopterin <=> 6-(Hydroxymethyl)-7,8-dihydropterin. 7,8-Dihydroneopterin <=> Glycolaldehyde + 6-(Hydroxymethyl)-7,8-dihydropterin (R03504, EC 4.1.2.25). Catalysed by 7,8-dihydroneopterin aldolase/epimerase/oxygenase: folB (PE062_25760).
Step 8: 6-(Hydroxymethyl)-7,8-dihydropterin <=> 6-Hydroxymethyl-7,8-dihydropterin diphosphate. ATP + 6-(Hydroxymethyl)-7,8-dihydropterin <=> AMP + 6-Hydroxymethyl-7,8-dihydropterin diphosphate (R03503, EC 2.7.6.3). Catalysed by 2-amino-4-hydroxy-6-hydroxymethyldihydropteridine diphosphokinase: PE062_01035.
Step 9: From the product of step 7: 6-(Hydroxymethyl)-7,8-dihydropterin <=> Dihydropteroate. 6-(Hydroxymethyl)-7,8-dihydropterin + 4-Aminobenzoate <=> Dihydropteroate + H2O (R03066, EC 2.5.1.15). Catalysed by dihydropteroate synthase: folP (PE062_16580).
Step 10: From the product of step 8: 6-Hydroxymethyl-7,8-dihydropterin diphosphate <=> Dihydropteroate. 6-Hydroxymethyl-7,8-dihydropterin diphosphate + 4-Aminobenzoate <=> Diphosphate + Dihydropteroate (R03067, EC 2.5.1.15). Catalysed by dihydropteroate synthase: folP.
Step 11: Dihydropteroate <=> Dihydrofolate. ATP + Dihydropteroate + L-Glutamate <=> ADP + Orthophosphate + Dihydrofolate (R02237, EC 6.3.2.12, 6.3.2.17). Catalysed by dihydrofolate synthase / folylpolyglutamate synthase: folC (PE062_07665).
Step 12: Dihydrofolate <=> Tetrahydrofolate. Tetrahydrofolate + NAD+ <=> Dihydrofolate + NADH + H+ (R00936, EC 1.5.1.3). Catalysed by dihydrofolate reductase: PE062_19835. Alternatively: Tetrahydrofolate + NADP+ <=> Dihydrofolate + NADPH + H+ (R00939, EC 1.5.1.3). Catalysed by dihydrofolate reductase: PE062_19835.

[Pentose phosphate pathway (Pentose phosphate cycle) (module M00004, partly present)]
Step 1: beta-D-Glucose 6-phosphate <=> D-Glucono-1,5-lactone 6-phosphate. Reaction R02736 or R10907.
Step 2: D-Glucono-1,5-lactone 6-phosphate <=> 6-Phospho-D-gluconate. D-Glucono-1,5-lactone 6-phosphate + H2O <=> 6-Phospho-D-gluconate (R02035, EC 3.1.1.31). Catalysed by 6-phosphogluconolactonase: PE062_17965.
Step 3: 6-Phospho-D-gluconate <=> D-Ribulose 5-phosphate. Reaction R01528 or R10221.
Step 4: D-Ribulose 5-phosphate <=> D-Xylulose 5-phosphate. Reaction R01529 (rpe), as in step 4 of module M00007.
Step 5: From the product of step 3: D-Ribulose 5-phosphate <=> D-Ribose 5-phosphate. Reaction R01056 (rpiA), as in step 5 of module M00007.
Step 6: D-Ribose 5-phosphate + D-Xylulose 5-phosphate <=> Sedoheptulose 7-phosphate + D-Glyceraldehyde 3-phosphate. Reaction R01641 (PE062_16340), as in step 3 of module M00007.
Step 7: Sedoheptulose 7-phosphate + D-Glyceraldehyde 3-phosphate <=> D-Erythrose 4-phosphate + D-Fructose 6-phosphate. Reaction R08575 (tal), as in step 2 of module M00007.
Step 8: D-Erythrose 4-phosphate + D-Xylulose 5-phosphate <=> D-Fructose 6-phosphate + D-Glyceraldehyde 3-phosphate. Reaction R01067 (PE062_16340), as in step 1 of module M00007.
Step 9: D-Fructose 6-phosphate <=> alpha-D-Glucose 6-phosphate. alpha-D-Glucose 6-phosphate <=> D-Fructose 6-phosphate (R13199, EC 5.3.1.9). Catalysed by glucose-6-phosphate isomerase: pgi (PE062_14420), pgi (PE062_19765).
Step 10: alpha-D-Glucose 6-phosphate <=> beta-D-Glucose 6-phosphate (R02739, EC 5.3.1.9). Catalysed by glucose-6-phosphate isomerase: pgi.

[Citrate cycle (TCA cycle, Krebs cycle) (module M00009, partly present)]
Step 1: Acetyl-CoA + Oxaloacetate <=> Citrate. Reaction R00351 (prpC), as in step 1 of module M00012.
Step 2: Citrate <=> Isocitrate. Reaction R01325 (acnB, acnA), as in step 2 of module M00012. Then: Reaction R01900 (acnB, acnA), as in step 3 of module M00012. Alternatively: Citrate <=> Isocitrate (R01324, EC 4.2.1.3). Catalysed by aconitate hydratase 2 / 2-methylisocitrate dehydratase: acnB; aconitate hydratase A / 2-methylisocitrate dehydratase: acnA.
Step 3: Isocitrate <=> 2-Oxoglutarate. Reaction R01899 then R00268 or R00267 or R00709.
Step 4: 2-Oxoglutarate + Enzyme N6-(lipoyl)lysine => [Dihydrolipoyllysine-residue succinyltransferase] S-succinyldihydrolipoyllysine. Reaction R00621 then R03316 or R01700.
Step 5: [Dihydrolipoyllysine-residue succinyltransferase] S-succinyldihydrolipoyllysine => Succinyl-CoA + Enzyme N6-(dihydrolipoyl)lysine. Succinyl-CoA + Enzyme N6-(dihydrolipoyl)lysine <=> CoA + [Dihydrolipoyllysine-residue succinyltransferase] S-succinyldihydrolipoyllysine (R02570, EC 2.3.1.61). Catalysed by 2-oxoglutarate dehydrogenase E2 component (dihydrolipoamide succinyltransferase): odhB (PE062_03490).
Step 6: Enzyme N6-(dihydrolipoyl)lysine <=> Enzyme N6-(lipoyl)lysine. Reaction R07618 (PE062_09010, lpdA), as in step 4 of module M00036.
Step 7: Succinyl-CoA <=> Succinate. ATP + Succinate + CoA <=> ADP + Orthophosphate + Succinyl-CoA (R00405, EC 6.2.1.5). Catalysed by succinyl-CoA synthetase alpha subunit: sucD (PE062_04455); succinyl-CoA synthetase beta subunit: sucC (PE062_04450).
Step 8: Succinate <=> Fumarate. Reaction R02164 (sdhA, sdhC, sdhD, PE062_18590), as in step 6 of module M00982.
Step 9: Fumarate <=> (S)-Malate. Reaction R01082 (fumC), as in step 7 of module M00982.
Step 10: (S)-Malate <=> Oxaloacetate. Reaction R00342 or R00361.

[C5 isoprenoid biosynthesis, non-mevalonate pathway (module M00096, partly present)]
Step 1: D-Glyceraldehyde 3-phosphate + Pyruvate <=> 1-Deoxy-D-xylulose 5-phosphate. Pyruvate + D-Glyceraldehyde 3-phosphate <=> 1-Deoxy-D-xylulose 5-phosphate + CO2 (R05636, EC 2.2.1.7). Catalysed by 1-deoxy-D-xylulose-5-phosphate synthase: dxs (PE062_04250).
Step 2: 1-Deoxy-D-xylulose 5-phosphate <=> 2-C-Methyl-D-erythritol 4-phosphate. 2-C-Methyl-D-erythritol 4-phosphate + NADP+ <=> 1-Deoxy-D-xylulose 5-phosphate + NADPH + H+ (R05688, EC 1.1.1.267). Catalysed by 1-deoxy-D-xylulose-5-phosphate reductoisomerase: PE062_07740.
Step 3: 2-C-Methyl-D-erythritol 4-phosphate <=> 4-(Cytidine 5'-diphospho)-2-C-methyl-D-erythritol. 2-C-Methyl-D-erythritol 4-phosphate + CTP <=> 4-(Cytidine 5'-diphospho)-2-C-methyl-D-erythritol + Diphosphate (R05633, EC 2.7.7.60). Catalysed by 2-C-methyl-D-erythritol 4-phosphate cytidylyltransferase: ispD (PE062_02690).
Step 4: 4-(Cytidine 5'-diphospho)-2-C-methyl-D-erythritol <=> 2-Phospho-4-(cytidine 5'-diphospho)-2-C-methyl-D-erythritol. 4-(Cytidine 5'-diphospho)-2-C-methyl-D-erythritol + ATP <=> 2-Phospho-4-(cytidine 5'-diphospho)-2-C-methyl-D-erythritol + ADP (R05634, EC 2.7.1.148). Catalysed by 4-diphosphocytidyl-2-C-methyl-D-erythritol kinase: ispE (PE062_19640).
Step 5: 2-Phospho-4-(cytidine 5'-diphospho)-2-C-methyl-D-erythritol <=> 2-C-Methyl-D-erythritol 2,4-cyclodiphosphate. 2-Phospho-4-(cytidine 5'-diphospho)-2-C-methyl-D-erythritol <=> 2-C-Methyl-D-erythritol 2,4-cyclodiphosphate + CMP (R05637, EC 4.6.1.12). Catalysed by 2-C-methyl-D-erythritol 2,4-cyclodiphosphate synthase: ispF (PE062_02695).
Step 6: 2-C-Methyl-D-erythritol 2,4-cyclodiphosphate <=> 1-Hydroxy-2-methyl-2-butenyl 4-diphosphate. 2-C-Methyl-D-erythritol 2,4-cyclodiphosphate + 2 Reduced ferredoxin <=> 1-Hydroxy-2-methyl-2-butenyl 4-diphosphate + H2O + 2 Oxidized ferredoxin (R08689, EC 1.17.7.1). Catalysed by (E)-4-hydroxy-3-methylbut-2-enyl-diphosphate synthase: ispG (PE062_05485). Alternatively: 1-Hydroxy-2-methyl-2-butenyl 4-diphosphate + H2O + Oxidized flavodoxin <=> 2-C-Methyl-D-erythritol 2,4-cyclodiphosphate + Reduced flavodoxin (R10859, EC 1.17.7.3). Catalysed by (E)-4-hydroxy-3-methylbut-2-enyl-diphosphate synthase: ispG.
Step 7: 1-Hydroxy-2-methyl-2-butenyl 4-diphosphate <=> Isopentenyl diphosphate. 1-Hydroxy-2-methyl-2-butenyl 4-diphosphate + 2 Reduced ferredoxin + 2 H+ <=> Isopentenyl diphosphate + 2 Oxidized ferredoxin + H2O (R05884, EC 1.17.7.4). Catalysed by 4-hydroxy-3-methylbut-2-en-1-yl diphosphate reductase: ispH (PE062_04035).
Step 8: Isopentenyl diphosphate <=> Dimethylallyl diphosphate. Reaction R01123.

[Adenine ribonucleotide degradation, AMP => Urate (module M00958, partly present)]
Step 1: AMP <=> IMP. Reaction R00181.
Step 2: IMP <=> Inosine. IMP + H2O <=> Inosine + Orthophosphate (R01126, EC 3.1.3.5). Catalysed by 5'/3'-nucleotidase: surE (PE062_08955).
Step 3: From the substrate of step 1: AMP <=> Adenosine. AMP + H2O <=> Adenosine + Orthophosphate (R00183, EC 3.1.3.5). Catalysed by 5'/3'-nucleotidase: surE.
Step 4: Adenosine <=> Inosine. Adenosine + H2O <=> Inosine + Ammonia (R01560, EC 3.5.4.4). Catalysed by purine-nucleoside/S-methyl-5'-thioadenosine phosphorylase / adenosine deaminase: pgeF (PE062_03560).
Step 5: Inosine <=> Hypoxanthine. Inosine + Orthophosphate <=> Hypoxanthine + alpha-D-Ribose 1-phosphate (R01863, EC 2.4.2.1). Catalysed by purine-nucleoside/S-methyl-5'-thioadenosine phosphorylase / adenosine deaminase: pgeF.
Step 6: Hypoxanthine <=> Xanthine. Hypoxanthine + NAD+ + H2O <=> Xanthine + NADH + H+ (R01768, EC 1.17.1.4). Catalysed by xanthine dehydrogenase YagS FAD-binding subunit: PE062_18395; xanthine dehydrogenase YagT iron-sulfur-binding subunit: paoA (PE062_18400).
Step 7: Xanthine <=> Urate. Xanthine + NAD+ + H2O <=> Urate + NADH + H+ (R02103, EC 1.17.1.4). Catalysed by xanthine dehydrogenase YagS FAD-binding subunit: PE062_18395; xanthine dehydrogenase YagT iron-sulfur-binding subunit: paoA.

[KDO2-lipid A biosynthesis, Raetz pathway, LpxL-LpxM type (module M00060, partly present)]
Step 1: UDP-N-acetyl-alpha-D-glucosamine <=> UDP-3-O-(3-hydroxytetradecanoyl)-N-acetylglucosamine. (3R)-3-Hydroxytetradecanoyl-[acyl-carrier protein] + UDP-N-acetyl-alpha-D-glucosamine <=> Acyl-carrier protein + UDP-3-O-(3-hydroxytetradecanoyl)-N-acetylglucosamine (R04567, EC 2.3.1.129). Catalysed by UDP-N-acetylglucosamine acyltransferase: lpxA (PE062_07770).
Step 2: UDP-3-O-(3-hydroxytetradecanoyl)-N-acetylglucosamine <=> UDP-3-O-(3-hydroxytetradecanoyl)-D-glucosamine. UDP-3-O-(3-hydroxytetradecanoyl)-N-acetylglucosamine + H2O <=> UDP-3-O-(3-hydroxytetradecanoyl)-D-glucosamine + Acetate (R04587, EC 3.5.1.108). Catalysed by UDP-3-O-[3-hydroxymyristoyl] N-acetylglucosamine deacetylase: lpxC (PE062_00110).
Step 3: UDP-3-O-(3-hydroxytetradecanoyl)-D-glucosamine <=> UDP-2,3-bis(3-hydroxytetradecanoyl)glucosamine. UDP-3-O-(3-hydroxytetradecanoyl)-D-glucosamine + (3R)-3-Hydroxytetradecanoyl-[acyl-carrier protein] <=> UDP-2,3-bis(3-hydroxytetradecanoyl)glucosamine + Acyl-carrier protein (R04550, EC 2.3.1.191). Catalysed by UDP-3-O-[3-hydroxymyristoyl] glucosamine N-acyltransferase: lpxD (PE062_07760).
Step 4: UDP-2,3-bis(3-hydroxytetradecanoyl)glucosamine <=> Lipid X. Reaction R04549.
Step 5: UDP-2,3-bis(3-hydroxytetradecanoyl)glucosamine + Lipid X <=> Lipid A disaccharide. UDP-2,3-bis(3-hydroxytetradecanoyl)glucosamine + Lipid X <=> UDP + Lipid A disaccharide (R04606, EC 2.4.1.182). Catalysed by lipid-A-disaccharide synthase: lpxB (PE062_07775).
Step 6: Lipid A disaccharide <=> 2,3,2'3'-Tetrakis(3-hydroxytetradecanoyl)-D-glucosaminyl-1,6-beta-D-glucosamine 1,4'-bisphosphate. ATP + Lipid A disaccharide <=> ADP + 2,3,2'3'-Tetrakis(3-hydroxytetradecanoyl)-D-glucosaminyl-1,6-beta-D-glucosamine 1,4'-bisphosphate (R04657, EC 2.7.1.130). Catalysed by tetraacyldisaccharide 4'-kinase: lpxK (PE062_12805).
Step 7: 2,3,2'3'-Tetrakis(3-hydroxytetradecanoyl)-D-glucosaminyl-1,6-beta-D-glucosamine 1,4'-bisphosphate <=> 3-Deoxy-D-manno-octulosonyl-lipid IV(A). Reaction R04658.
Step 8: 3-Deoxy-D-manno-octulosonyl-lipid IV(A) <=> KDO2-lipid IVA. Reaction R05074.
Step 9: KDO2-lipid IVA <=> Lauroyl-KDO2-lipid IV(A). Reaction R05146.
Step 10: Lauroyl-KDO2-lipid IV(A) <=> KDO2-lipid A. Reaction R05075.

[Tyrosine degradation, tyrosine => homogentisate (module M00044, partly present)]
Step 1: L-Tyrosine <=> 3-(4-Hydroxyphenyl)pyruvate. L-Tyrosine + 2-Oxoglutarate <=> 3-(4-Hydroxyphenyl)pyruvate + L-Glutamate (R00734, EC 2.6.1.1, 2.6.1.9). Catalysed by aspartate aminotransferase: PE062_08495, PE062_10420, PE062_19310, PE062_20890; histidinol-phosphate aminotransferase: hisC.
Step 2: 3-(4-Hydroxyphenyl)pyruvate <=> Homogentisate. 3-(4-Hydroxyphenyl)pyruvate + Oxygen <=> Homogentisate + CO2 (R02521, EC 1.13.11.27). Catalysed by 4-hydroxyphenylpyruvate dioxygenase: hppD (PE062_27350).
Step 3: Homogentisate <=> 4-Maleylacetoacetate. Homogentisate + Oxygen <=> 4-Maleylacetoacetate (R02519, EC 1.13.11.5). Catalysed by homogentisate 1,2-dioxygenase: hmgA (PE062_19685).
Step 4: 4-Maleylacetoacetate <=> 4-Fumarylacetoacetate (R03181, EC 5.2.1.2). Catalysed by maleylacetoacetate isomerase: maiA (PE062_04040), maiA (PE062_21150).
Step 5: 4-Fumarylacetoacetate <=> Acetoacetate + Fumarate. Acetoacetate + Fumarate <=> 4-Fumarylacetoacetate + H2O (R01364, EC 3.7.1.2). Catalysed by fumarylacetoacetase: fahA (PE062_19690).

[Pyridoxal phosphate biosynthesis, erythrose-4P => pyridoxal-P (module M00124, partly present)]
Step 1: D-Erythrose 4-phosphate <=> 4-Phospho-D-erythronate. Reaction R01825.
Step 2: 4-Phospho-D-erythronate <=> 2-Oxo-3-hydroxy-4-phosphobutanoate. Reaction R04210.
Step 3: 2-Oxo-3-hydroxy-4-phosphobutanoate <=> O-Phospho-4-hydroxy-L-threonine. O-Phospho-4-hydroxy-L-threonine + 2-Oxoglutarate <=> 2-Oxo-3-hydroxy-4-phosphobutanoate + L-Glutamate (R05085, EC 2.6.1.52). Catalysed by phosphoserine aminotransferase: serC (PE062_03760).
Step 4: O-Phospho-4-hydroxy-L-threonine <=> 2-Amino-3-oxo-4-phosphonooxybutyrate. O-Phospho-4-hydroxy-L-threonine + NAD+ <=> 2-Amino-3-oxo-4-phosphonooxybutyrate + NADH + H+ (R05681, EC 1.1.1.262). Catalysed by 4-hydroxythreonine-4-phosphate dehydrogenase: pdxA (PE062_04300).
Step 5: 2-Amino-3-oxo-4-phosphonooxybutyrate <=> 3-Amino-2-oxopropyl phosphate. 2-Amino-3-oxo-4-phosphonooxybutyrate <=> 3-Amino-2-oxopropyl phosphate + CO2 (R07406, EC 1.1.1.262). Catalysed by 4-hydroxythreonine-4-phosphate dehydrogenase: pdxA.
Step 6: 3-Amino-2-oxopropyl phosphate <=> Pyridoxine phosphate. 3-Amino-2-oxopropyl phosphate + 1-Deoxy-D-xylulose 5-phosphate <=> Pyridoxine phosphate + Orthophosphate + 2 H2O (R05838, EC 2.6.99.2). Catalysed by pyridoxine 5-phosphate synthase: pdxJ (PE062_13980).
Step 7: Pyridoxine phosphate <=> Pyridoxal phosphate. Pyridoxine phosphate + Oxygen <=> Hydrogen peroxide + Pyridoxal phosphate (R00278, EC 1.4.3.5). Catalysed by pyridoxamine 5'-phosphate oxidase: pdxH (PE062_01150).

[Denitrification, nitrate => nitrogen (module M00529, partly present)]
Step 1: Nitrate <=> Nitrite. Reaction R00798 (PE062_11120, narH, narI, napA), as in step 1 of module M00530.
Alternative to step 1: Nitrate <=> Nitrite. Reaction R03071 (napA), as in step 1 of module M00530.
Step 2: Nitrite <=> Nitric oxide. Nitric oxide + H2O + Ferricytochrome c <=> Nitrite + Ferrocytochrome c + H+ (R00783, EC 1.7.2.1). Catalysed by nitrite reductase (NO-forming): nirK (PE062_06355). Alternatively: Nitric oxide + H2O + Oxidized azurin <=> Nitrite + Reduced azurin + H+ (R00785, EC 1.7.2.1). Catalysed by nitrite reductase (NO-forming): nirK.
Step 3: Nitric oxide <=> Nitrous oxide. Reaction R00294.
Step 4: Nitrous oxide <=> Nitrogen. Nitrogen + 2 Ferricytochrome c + H2O <=> Nitrous oxide + 2 Ferrocytochrome c + 2 H+ (R02804, EC 1.7.2.4). Catalysed by nitrous-oxide reductase: nosZ (PE062_14840).

[Trehalose biosynthesis, D-glucose-1P => trehalose (module M00565, partly present)]
Step 1: D-Glucose 1-phosphate <=> ADP-glucose. Reaction R00948.
Step 2: ADP-glucose <=> Amylose. ADP-glucose + Amylose <=> ADP + Amylose (R02421, EC 2.4.1.21). Catalysed by starch synthase: glgA (PE062_09700).
Step 3: Amylose <=> Starch (R02110, EC 2.4.1.18). Catalysed by 1,4-alpha-glucan branching enzyme: glgB (PE062_09685).
Step 4: Starch <=> Maltodextrin. Starch + n H2O <=> (n+1) Maltodextrin (R11261, EC 3.2.1.68). Catalysed by isoamylase: glgX (PE062_09680).
Step 5: Maltodextrin <=> 1-alpha-D-[(1->4)-alpha-D-Glucosyl](n-1)-alpha-D-glucopyranoside (R01824, EC 5.4.99.15). Catalysed by (1->4)-alpha-D-glucan 1-alpha-D-glucosylmutase: treY (PE062_09665).
Step 6: 1-alpha-D-[(1->4)-alpha-D-Glucosyl](n-1)-alpha-D-glucopyranoside <=> alpha,alpha-Trehalose. 1-alpha-D-[(1->4)-alpha-D-Glucosyl](n-1)-alpha-D-glucopyranoside + H2O <=> alpha,alpha-Trehalose + Maltodextrin (R11256, EC 3.2.1.141). Catalysed by maltooligosyltrehalose trehalohydrolase: treZ (PE062_09675).

[NAD biosynthesis, tryptophan => quinolinate => NAD (module M00912, partly present)]
Step 1: L-Tryptophan <=> L-Formylkynurenine. L-Tryptophan + Oxygen <=> L-Formylkynurenine (R00678, EC 1.13.11.11). Catalysed by tryptophan 2,3-dioxygenase: kynA (PE062_04015).
Step 2: L-Formylkynurenine <=> L-Kynurenine. L-Formylkynurenine + H2O <=> Formate + L-Kynurenine (R01959, EC 3.5.1.9). Catalysed by arylformamidase: kynB (PE062_04020).
Step 3: L-Kynurenine <=> 3-Hydroxy-L-kynurenine. Reaction R01960.
Step 4: 3-Hydroxy-L-kynurenine <=> 3-Hydroxyanthranilate. 3-Hydroxy-L-kynurenine + H2O <=> 3-Hydroxyanthranilate + L-Alanine (R02668, EC 3.7.1.3). Catalysed by kynureninase: kynU (PE062_17675).
Step 5: 3-Hydroxyanthranilate <=> 2-Amino-3-carboxymuconate semialdehyde. Reaction R02665.
Step 6: 2-Amino-3-carboxymuconate semialdehyde <=> Quinolinate. Quinolinate + H2O <=> 2-Amino-3-carboxymuconate semialdehyde (R04293). Non-enzymatic.
Step 7: Quinolinate <=> Nicotinate D-ribonucleotide. Nicotinate D-ribonucleotide + Diphosphate + CO2 <=> Quinolinate + 5-Phospho-alpha-D-ribose 1-diphosphate (R03348, EC 2.4.2.19). Catalysed by nicotinate-nucleotide pyrophosphorylase (carboxylating): nadC (PE062_27005).
Step 8: Nicotinate D-ribonucleotide <=> Deamino-NAD+. ATP + Nicotinate D-ribonucleotide <=> Diphosphate + Deamino-NAD+ (R03005, EC 2.7.7.18). Catalysed by nicotinate-nucleotide adenylyltransferase: nadD (PE062_05190).
Step 9: Deamino-NAD+ <=> NAD+. Reaction R00189 or R00257.

[Ornithine-ammonia cycle (module M00978, partly present)]
Step 1: Ammonia <=> L-Glutamine. ATP + L-Glutamate + Ammonia <=> ADP + Orthophosphate + L-Glutamine (R00253, EC 6.3.1.2). Catalysed by glutamine synthetase: PE062_23635.
Step 2: L-Glutamine <=> Carbamoyl phosphate. 2 ATP + L-Glutamine + HCO3- + H2O <=> 2 ADP + Orthophosphate + L-Glutamate + Carbamoyl phosphate (R00575, EC 6.3.5.5). Catalysed by carbamoyl-phosphate synthase large subunit: carB (PE062_16645); carbamoyl-phosphate synthase small subunit: carA (PE062_16650).
Step 3: Carbamoyl phosphate <=> L-Citrulline. Reaction R01398 (argF), as in step 1 of module M00844.
Step 4: L-Citrulline <=> N-(L-Arginino)succinate. Reaction R01954 (argG), as in step 2 of module M00844.
Step 5: N-(L-Arginino)succinate <=> L-Arginine. Reaction R01086 (argH, PE062_20375), as in step 3 of module M00844.
Step 6: L-Arginine <=> CO2 + Ammonia. Reaction R13308.

[Deoxyribonucleotide biosynthesis, ADP/GDP/CDP/UDP => dATP/dGTP/dCTP/dUTP (module M00053, partly present)]
Step 1: ADP <=> dADP. Reaction R02017.
Step 2: dADP <=> dATP. ATP + dADP <=> ADP + dATP (R01137, EC 2.7.4.6). Catalysed by nucleoside-diphosphate kinase: ndk.
Step 3: New starting compound: GDP <=> dGDP. Reaction R02019.
Step 4: dGDP <=> dGTP. ATP + dGDP <=> ADP + dGTP (R01857, EC 2.7.4.6). Catalysed by nucleoside-diphosphate kinase: ndk.
Step 5: New starting compound: CDP <=> dCDP. Reaction R02024.
Step 6: dCDP <=> dCTP. ATP + dCDP <=> ADP + dCTP (R02326, EC 2.7.4.6). Catalysed by nucleoside-diphosphate kinase: ndk.
Step 7: New starting compound: UDP <=> dUDP. Reaction R02018.
Step 8: dUDP <=> dUTP. ATP + dUDP <=> ADP + dUTP (R02331, EC 2.7.4.6). Catalysed by nucleoside-diphosphate kinase: ndk.

[Benzoate degradation, benzoate => catechol / methylbenzoate => methylcatechol (module M00551, partly present)]
Step 1: Benzoate <=> (1R,6S)-1,6-Dihydroxycyclohexa-2,4-diene-1-carboxylate. Reaction R05621.
Step 2: (1R,6S)-1,6-Dihydroxycyclohexa-2,4-diene-1-carboxylate <=> Catechol. (1R,6S)-1,6-Dihydroxycyclohexa-2,4-diene-1-carboxylate + NAD+ <=> Catechol + NADH + CO2 + H+ (R00813, EC 1.3.1.25). Catalysed by dihydroxycyclohexadiene carboxylate dehydrogenase: PE062_18435.
Step 3: New starting compound: Toluate <=> cis-1,2-Dihydroxy-4-methylcyclohexa-3,5-diene-1-carboxylate. Reaction R05290.
Step 4: cis-1,2-Dihydroxy-4-methylcyclohexa-3,5-diene-1-carboxylate <=> 4-Methylcatechol. cis-1,2-Dihydroxy-4-methylcyclohexa-3,5-diene-1-carboxylate + NAD+ <=> 4-Methylcatechol + CO2 + NADH + H+ (R05292, EC 1.3.1.67). Catalysed by dihydroxycyclohexadiene carboxylate dehydrogenase: PE062_18435.
Step 5: New starting compound: o-Toluate <=> 1,2-Dihydroxy-6-methylcyclohexa-3,5-dienecarboxylate. Reaction R05428.
Step 6: 1,2-Dihydroxy-6-methylcyclohexa-3,5-dienecarboxylate <=> 2,3-Dihydroxytoluene. 1,2-Dihydroxy-6-methylcyclohexa-3,5-dienecarboxylate + NAD+ <=> 2,3-Dihydroxytoluene + NADH + CO2 + H+ (R05314, EC 1.3.1.68). Catalysed by dihydroxycyclohexadiene carboxylate dehydrogenase: PE062_18435.
Step 7: New starting compound: m-Methylbenzoate <=> 1,6-Dihydroxy-5-methylcyclohexa-2,4-dienecarboxylate. Reaction R05665.
Step 8: 1,6-Dihydroxy-5-methylcyclohexa-2,4-dienecarboxylate <=> 2,3-Dihydroxytoluene. 1,6-Dihydroxy-5-methylcyclohexa-2,4-dienecarboxylate + NAD+ <=> 2,3-Dihydroxytoluene + CO2 + NADH + H+ (R05309, EC 1.3.1.-). Catalysed by dihydroxycyclohexadiene carboxylate dehydrogenase: PE062_18435.

[CDP-Abe biosynthesis, Glc-1P => CDP-Abe (module M01030, partly present)]
Step 1: D-Glucose 1-phosphate <=> CDP-glucose. CTP + D-Glucose 1-phosphate <=> Diphosphate + CDP-glucose (R00956, EC 2.7.7.33). Catalysed by glucose-1-phosphate cytidylyltransferase: rfbF (PE062_07335).
Step 2: CDP-glucose <=> CDP-4-dehydro-6-deoxy-D-glucose. CDP-glucose <=> CDP-4-dehydro-6-deoxy-D-glucose + H2O (R02426, EC 4.2.1.45). Catalysed by CDP-glucose 4,6-dehydratase: rfbG (PE062_07330).
Step 3: CDP-4-dehydro-6-deoxy-D-glucose <=> CDP-4-dehydro-3,6-dideoxy-D-glucose. CDP-4-dehydro-3,6-dideoxy-D-glucose + NAD+ + H2O <=> CDP-4-dehydro-6-deoxy-D-glucose + NADH + H+ (R03391, EC 1.17.1.1). Catalysed by CDP-4-dehydro-6-deoxyglucose reductase, E3: PE062_05355. Alternatively: CDP-4-dehydro-3,6-dideoxy-D-glucose + NADP+ + H2O <=> CDP-4-dehydro-6-deoxy-D-glucose + NADPH + H+ (R03392, EC 1.17.1.1). Catalysed by CDP-4-dehydro-6-deoxyglucose reductase, E3: PE062_05355.
Step 4: CDP-4-dehydro-3,6-dideoxy-D-glucose <=> CDP-abequose. Reaction R08711.

[GABA (gamma-Aminobutyrate) shunt (module M00027, partly present)]
Step 1: L-Glutamate <=> 4-Aminobutanoate. Reaction R00261.
Step 2: 4-Aminobutanoate <=> Succinate semialdehyde. 4-Aminobutanoate + 2-Oxoglutarate <=> Succinate semialdehyde + L-Glutamate (R01648, EC 2.6.1.19). Catalysed by 4-aminobutyrate aminotransferase: PE062_14390; 4-aminobutyrate aminotransferase / (S)-3-amino-2-methylpropionate transaminase / 5-aminovalerate transaminase: gabT (PE062_19120).
